Cardiolipin Biosynthesis CL(20:5(5Z,8Z,11Z,14Z,17Z)/20:2(11Z,14Z)/16:0/14:0) (SMP0713341)

Organism: Rattus norvegicus
Category: Metabolite Pathway / Metabolic
Propagated by homology from SMP0247182

Summary
Cardiolipin (CL) is an important component of the inner mitochondrial membrane where it constitutes about 20% of the total lipid composition. It is essential for the optimal function of numerous enzymes that are involved in mitochondrial energy metabolism (Wikipedia). Cardiolipin biosynthesis occurs mainly in the mitochondria, but there also exists an alternative synthesis route for CDP-diacylglycerol that takes place in the endoplasmic reticulum. This second route may supplement this pathway. All membrane-localized enzymes are coloured dark green in the image. First, dihydroxyacetone phosphate (or glycerone phosphate) from glycolysis is used by the cytosolic enzyme glycerol-3-phosphate dehydrogenase [NAD(+)] to synthesize sn-glycerol 3-phosphate. Second, the mitochondrial outer membrane enzyme glycerol-3-phosphate acyltransferase esterifies an acyl-group to the sn-1 position of sn-glycerol 3-phosphate to form 1-acyl-sn-glycerol 3-phosphate (lysophosphatidic acid or LPA). Third, the enzyme 1-acyl-sn-glycerol-3-phosphate acyltransferase converts LPA into phosphatidic acid (PA or 1,2-diacyl-sn-glycerol 3-phosphate) by esterifying an acyl-group to the sn-2 position of the glycerol backbone. PA is then transferred to the inner mitochondrial membrane to continue cardiolipin synthesis. Fourth, magnesium-dependent phosphatidate cytidylyltransferase catalyzes the conversion of PA into CDP-diacylglycerol. Fifth, CDP-diacylglycerol--glycerol-3-phosphate 3-phosphatidyltransferase synthesizes phosphatidylglycerophosphate (PGP). Sixth, phosphatidylglycerophosphatase and protein-tyrosine phosphatase dephosphorylates PGP to form phosphatidylglycerol (PG). Last, cardiolipin synthase catalyzes the synthesis of cardiolipin by transferring a phosphatidyl group from a second CDP-diacylglycerol to PG. It requires a divalent metal cation cofactor.

References
PMID 15057822, PMID 22673903, PMID 15489334, PMID 15632090